Polyketide sugar unit biosynthesis - Chryseobacterium sp. POL2
KEGG pathway chrp00523
Organism: Chryseobacterium sp. POL2 (Prokaryotes > Bacteria > Bacteroidota > Chryseobacterium)
Genes are placed on KEGG's reference pathway by orthology. The organism may not use every step.
Only part of this genome's gene assignments is listed here.
Class: Metabolism > Metabolism of terpenoids and polyketides

[dTDP-L-Rha biosynthesis, Glc-1P => dTDP-L-Rha (module M00793, complete in this genome)]
Step 1: D-Glucose 1-phosphate => dTDP-glucose. Reaction R02328.
Step 2: dTDP-glucose => dTDP-4-oxo-6-deoxy-D-glucose. dTDP-glucose <=> dTDP-4-oxo-6-deoxy-D-glucose + H2O (R06513, EC 4.2.1.46). Catalysed by dTDP-glucose 4,6-dehydratase: rfbB (G6R40_11135).
Step 3: dTDP-4-oxo-6-deoxy-D-glucose <=> dTDP-4-dehydro-beta-L-rhamnose (R06514, EC 5.1.3.13). Catalysed by dTDP-4-dehydrorhamnose 3,5-epimerase: rfbC (G6R40_05565).
Step 4: dTDP-4-dehydro-beta-L-rhamnose => dTDP-L-rhamnose. dTDP-L-rhamnose + NADP+ <=> dTDP-4-dehydro-beta-L-rhamnose + NADPH + H+ (R02777, EC 1.1.1.133). Catalysed by dTDP-4-dehydrorhamnose reductase: rfbD (G6R40_11855).

[Modules complete in this genome]
  dTDP-L-Rha biosynthesis, Glc-1P => dTDP-L-Rha (M00793)
